Oxidative Phosphorylation in an organism or community that the file does not name
Subsystem of SRR9219833.asm1 (Gibbons-Lab/2021_microbiome_course_data), a genome-scale metabolic model of an organism or community that the file does not name. It holds 11 reactions and 15 genes.
The model file names no subsystems; reactions are grouped by the subsystem or pathway that their identifiers have in BiGG, VMH, KEGG or MetaCyc, so a group may be only a fragment of its pathway.

1. ATP synthase (four protons for one ATP) (periplasm), EC 3.6.3.14
   ADP [cytosol] + 4 H+ [periplasm] + Phosphate [cytosol] ⇌ ATP [cytosol] + H2O [cytosol] + 3 H+ [cytosol]
   Genes: k141_43_77 and k141_43_78 and k141_43_79

2. Calcium transport via ABC system, EC 3.6.3.8
   ATP [cytosol] + Calcium [extracellular space] + H2O [cytosol] → ADP [cytosol] + Calcium [cytosol] + H+ [cytosol] + Phosphate [cytosol]
   Genes: k141_15_3

3. NAD transhydrogenase, EC 1.6.1.1, 1.6.1.2, 1.6.1.3
   Nicotinamide adenine dinucleotide + Nicotinamide adenine dinucleotide phosphate - reduced → Nicotinamide adenine dinucleotide - reduced + Nicotinamide adenine dinucleotide phosphate  (cytosol)
   Genes: k141_16_292 or (k141_16_292 and k141_16_294) or (k141_16_292 and k141_16_293 and k141_16_294)

4. Polyphosphate kinase
   ATP + Phosphate → ADP + Diphosphate  (cytosol)
   Genes: k141_16_133 or k141_39_152

5. Polyphosphate kinase
   ATP + Diphosphate → ADP + Inorganic triphosphate  (cytosol)
   Genes: k141_16_133 or k141_39_152

6. Succinate dehyrdogenase
   Flavin adenine dinucleotide reduced + Ubiquinone-8 → Flavin adenine dinucleotide oxidized + Ubiquinol-8  (cytosol)
   Genes: k141_16_150 and k141_16_151

7. Succinate dehydrogenase (irreversible)
   Ubiquinone-8 + Succinate → Fumarate + Ubiquinol-8  (cytosol)
   Genes: k141_16_151 or (k141_16_150 and k141_16_151)

8. NAD(P) transhydrogenase (periplasm), EC 1.6.1.1
   2 H+ [periplasm] + Nicotinamide adenine dinucleotide - reduced [cytosol] + Nicotinamide adenine dinucleotide phosphate [cytosol] → 2 H+ [cytosol] + Nicotinamide adenine dinucleotide [cytosol] + Nicotinamide adenine dinucleotide phosphate - reduced [cytosol]
   Genes: k141_16_292 and k141_16_294

9. Thioredoxin reductase (NADPH), EC 1.6.4.5, 1.8.1.9
   H+ + Nicotinamide adenine dinucleotide phosphate - reduced + Oxidized thioredoxin → Nicotinamide adenine dinucleotide phosphate + Reduced thioredoxin  (cytosol)
   Genes: k141_13_30 or k141_38_60 or k141_39_16 or (k141_38_60 and k141_39_16)

10. NADPH Quinone Reductase (Menaquinone-8)
   H+ + Menaquinone 8 + Nicotinamide adenine dinucleotide phosphate - reduced → Menaquinol 8 + Nicotinamide adenine dinucleotide phosphate  (cytosol)
   Genes: k141_16_323

11. Trithionate Reductase
   Menaquinol 8 [cytosol] + Trithionate [periplasm] → 4 H+ [cytosol] + Menaquinone 8 [cytosol] + Sulfite [periplasm] + Thiosulfate [periplasm]

Genes: k141_43_77, k141_43_78, k141_43_79, k141_15_3, k141_16_323, k141_16_292, k141_16_294, k141_16_293, k141_16_133, k141_39_152, k141_16_150, k141_16_151, k141_13_30, k141_38_60, k141_39_16